Gut microbiome atlas model msp_1011: Methane metabolism
Organism: [Clostridium] sp. CAG:557 (metagenomic species pangenome msp_1011)
4 reactions.
The model file names no subsystems; reactions are grouped by the subsystem or pathway that their identifiers have in BiGG, VMH, KEGG or MetaCyc, so a group may be only a fragment of its pathway.

- NADP + Formate => NADPH + CO2 in the cytosol. Formate:NADP+ oxidoreductase (EC 1.2.1.43), no gene assigned.
- ATP + D-fructose-6-phosphate => ADP + D-fructose-1,6-bisphosphate in the cytosol. ATP:D-fructose-6-phosphate 1-phosphotransferase (EC 2.7.1.11), no gene assigned.
- H2O + D-fructose-1,6-bisphosphate => Phosphate + H+ + D-fructose-6-phosphate in the cytosol. D-Fructose-1,6-bisphosphate 1-phosphohydrolase (EC 3.1.3.11), no gene assigned.
- D-fructose-1,6-bisphosphate <=> Glycerone-phosphate + Glyceraldehyde3-phosphate in the cytosol. D-Fructose-1,6-bisphosphate D-glyceraldehyde-3-phosphate-lyase (EC 4.1.2.13), no gene assigned.